One subsystem of iIT341_active (SystemsBioinformatics/ecmtool), a genome-scale metabolic model of Helicobacter pylori 26695: 3 reactions and 1 gene.
The model file names no subsystems; reactions are grouped by the subsystem or pathway that their identifiers have in BiGG, VMH, KEGG or MetaCyc, so a group may be only a fragment of its pathway.

1. Malate synthase, EC 2.3.3.9
   Acetyl-CoA + Glyoxylate + H2O -> CoA + H+ + L-Malate  (cytosol)
   Rhea 18181, 18182; KEGG R00472; MetaNetX MNXR101347

2. Malic enzyme (NAD), EC 1.1.1.38, 1.1.1.39
   L-Malate + NAD+ <-> CO2 + NADH + Pyruvate  (cytosol)
   Rhea 12655, 12654; KEGG R00214; MetaNetX MNXR101446

3. Inorganic diphosphatase, EC 3.6.1.1
   H2O + Diphosphate -> H+ + 2 Phosphate  (cytosol)
   Genes: HP0620
   Rhea 24577, 24576; KEGG R00004; MetaNetX MNXR100808

Subsystem: Anaplerotic Reactions